Tryptophan metabolism - Escherichia coli O152:H28 SE11 (commensal)
KEGG pathway ecy00380
Organism: Escherichia coli O152:H28 SE11 (commensal) (Prokaryotes > Bacteria > Enterobacteria > Escherichia)
Genes are placed on KEGG's reference pathway by orthology. The organism may not use every step.
Class: Metabolism > Amino acid metabolism

Reactions:
  L-Tryptophan => Indole. L-Tryptophan + H2O <=> Indole + Pyruvate + Ammonia (R00673, EC 4.1.99.1). Catalysed by tryptophanase: ECSE_3994.
  3-Hydroxyanthranilate => Cinnavalininate. 2 3-Hydroxyanthranilate + 4 Oxygen <=> Cinnavalininate + 2 Superoxide + 2 Hydrogen peroxide + 2 H+ (R02670, EC 1.11.1.21, 1.11.1.6). Catalysed by catalase: ECSE_1902; catalase-peroxidase: ECSE_4236.
  2-Oxoadipate => Glutaryl-CoA. 2-Oxoadipate + CoA + NAD+ <=> Glutaryl-CoA + CO2 + NADH + H+ (R01933, EC 1.2.1.-). Catalysed by dihydrolipoyl dehydrogenase: ECSE_0116; 2-oxoglutarate dehydrogenase E2 component (dihydrolipoamide succinyltransferase): ECSE_0786.
  Crotonoyl-CoA => (S)-3-Hydroxybutanoyl-CoA. (S)-3-Hydroxybutanoyl-CoA <=> Crotonoyl-CoA + H2O (R03026, EC 4.2.1.17). Catalysed by enoyl-CoA hydratase: ECSE_1478; 3-hydroxyacyl-CoA dehydrogenase / enoyl-CoA hydratase / 3-hydroxybutyryl-CoA epimerase: ECSE_2650; 3-hydroxyacyl-CoA dehydrogenase / enoyl-CoA hydratase / 3-hydroxybutyryl-CoA epimerase / enoyl-CoA isomerase: ECSE_4132.
  (S)-3-Hydroxybutanoyl-CoA => Acetoacetyl-CoA. (S)-3-Hydroxybutanoyl-CoA + NAD+ <=> Acetoacetyl-CoA + NADH + H+ (R01975, EC 1.1.1.35). Catalysed by 3-hydroxyacyl-CoA dehydrogenase / enoyl-CoA hydratase / 3-hydroxybutyryl-CoA epimerase: ECSE_2650; 3-hydroxyacyl-CoA dehydrogenase / enoyl-CoA hydratase / 3-hydroxybutyryl-CoA epimerase / enoyl-CoA isomerase: ECSE_4132.
  Acetoacetyl-CoA => Acetyl-CoA. 2 Acetyl-CoA <=> CoA + Acetoacetyl-CoA (R00238, EC 2.3.1.9). Catalysed by acetyl-CoA C-acetyltransferase: ECSE_3101.

Compounds on the reference map, across all species:
Acetyl-CoA; L-Tryptophan; Anthranilate; 2-Oxoadipate; L-Kynurenine; Indolepyruvate; Acetoacetyl-CoA; Tryptamine; Indole; Glutaryl-CoA; 3-Hydroxyanthranilate; Indole-3-acetaldehyde; 5-Hydroxy-L-tryptophan; Serotonin; Crotonoyl-CoA; Indole-3-acetate; Indole-3-ethanol; N-Acetylserotonin; 7,8-Dihydroxykynurenate; (S)-3-Hydroxybutanoyl-CoA; 7,8-Dihydro-7,8-dihydroxykynurenate; 4-(2-Aminophenyl)-2,4-dioxobutanoate; Melatonin; 4-Hydroxy-2-quinolinecarboxylic acid; 2-Aminophenol; 2-Aminophenoxazin-3-one; N-Acetylisatin; 2-Aminomuconate; N-Acetylindoxyl; Xanthurenic acid; (Indol-3-yl)acetamide; L-Formylkynurenine; 2,3-Dihydroxyindole; Indole-3-acetaldehyde oxime; 3-Indoleacetonitrile; 3-Hydroxy-L-kynurenine; (Indol-3-yl)glycolaldehyde; gamma-Oxalocrotonate; 2-Formylaminobenzaldehyde; Quinolinate; 2-Aminomuconate semialdehyde; 2-Amino-3-carboxymuconate semialdehyde; 5-Hydroxyindoleacetaldehyde; 5-Hydroxyindoleacetate; 3-Hydroxykynurenamine; 4,8-Dihydroxyquinoline; 5-Hydroxykynurenamine; 4,6-Dihydroxyquinoline; Cinnavalininate; 5-(3'-Carboxy-3'-oxopropenyl)-4,6-dihydroxypicolinate; Formyl-N-acetyl-5-methoxykynurenamine; 6-Hydroxymelatonin; 3-Methylindolepyruvate; 4-(2-Amino-3-hydroxyphenyl)-2,4-dioxobutanoate; 5-Hydroxyindolepyruvate; Formyl-5-hydroxykynurenamine; 5-Hydroxy-N-formylkynurenine; 5-Hydroxykynurenine; 4-(2-Amino-5-hydroxyphenyl)-2,4-dioxobutanoate; Formylanthranilate; 5-(2'-Formylethyl)-4,6-dihydroxypicolinate; 5-(2'-Carboxyethyl)-4,6-dihydroxypicolinate; 5-(3'-Carboxy-3'-oxopropyl)-4,6-dihydroxypicolinate; Indoxyl; 5-Methoxytryptamine; 5-Methoxyindoleacetate; 6-Hydroxykynurenate; 8-Methoxykynurenate; 3-Methoxyanthranilate; 5-Hydroxyindoleacetylglycine; 3-Methyldioxyindole; 2-Formaminobenzoylacetate; Glucobrassicin; N-Methylserotonin; N-Methyltryptamine; Skatole; Picolinic acid; Indolylmethylthiohydroximate; Indolylmethyl-desulfoglucosinolate; S-(Indolylmethylthiohydroximoyl)-L-cysteine; N-Hydroxyl-tryptamine; (R)-(Indol-3-yl)lactate; 2-Oxoindole-3-acetate; Didemethylasterriquinone D

Related pathways:
  Glycolysis / Gluconeogenesis; Benzoate degradation; Phenylalanine, tyrosine and tryptophan biosynthesis; Aminobenzoate degradation; Nicotinate and nicotinamide metabolism
